# Metabolic pathways - Variovorax boronicumulans (part 2 of 10)
KEGG pathway vbo01100
Organism: Variovorax boronicumulans (Prokaryotes > Bacteria > Betaproteobacteria > Variovorax)
Derived from the reference map by orthology, which does not show that the pathway is active here.

Tetrahydrofolate biosynthesis, GTP => THF (module M00126, complete in this genome):
- Alternative to steps 5-6: 7,8-Dihydroneopterin 3'-triphosphate <=> 7,8-Dihydroneopterin. 7,8-Dihydroneopterin 3'-triphosphate + 3 H2O <=> 7,8-Dihydroneopterin + 3 Orthophosphate (R04620, EC 3.1.3.1). Catalysed by alkaline phosphatase D: CKY39_08605, CKY39_08815.
7) 7,8-Dihydroneopterin <=> 6-(Hydroxymethyl)-7,8-dihydropterin. 7,8-Dihydroneopterin <=> Glycolaldehyde + 6-(Hydroxymethyl)-7,8-dihydropterin (R03504, EC 4.1.2.25). Catalysed by 7,8-dihydroneopterin aldolase/epimerase/oxygenase: CKY39_04895.
8) 6-(Hydroxymethyl)-7,8-dihydropterin <=> 6-Hydroxymethyl-7,8-dihydropterin diphosphate. ATP + 6-(Hydroxymethyl)-7,8-dihydropterin <=> AMP + 6-Hydroxymethyl-7,8-dihydropterin diphosphate (R03503, EC 2.7.6.3). Catalysed by 2-amino-4-hydroxy-6-hydroxymethyldihydropteridine diphosphokinase: folK (CKY39_25350).
9) From the product of step 7: 6-(Hydroxymethyl)-7,8-dihydropterin <=> Dihydropteroate. 6-(Hydroxymethyl)-7,8-dihydropterin + 4-Aminobenzoate <=> Dihydropteroate + H2O (R03066, EC 2.5.1.15). Catalysed by dihydropteroate synthase: folP (CKY39_16485).
10) From the product of step 8: 6-Hydroxymethyl-7,8-dihydropterin diphosphate <=> Dihydropteroate. 6-Hydroxymethyl-7,8-dihydropterin diphosphate + 4-Aminobenzoate <=> Diphosphate + Dihydropteroate (R03067, EC 2.5.1.15). Catalysed by dihydropteroate synthase: folP.
11) Dihydropteroate <=> Dihydrofolate. ATP + Dihydropteroate + L-Glutamate <=> ADP + Orthophosphate + Dihydrofolate (R02237, EC 6.3.2.12, 6.3.2.17). Catalysed by dihydrofolate synthase / folylpolyglutamate synthase: CKY39_24640.
12) Dihydrofolate <=> Tetrahydrofolate. Tetrahydrofolate + NAD+ <=> Dihydrofolate + NADH + H+ (R00936, EC 1.5.1.3). Catalysed by dihydrofolate reductase: CKY39_11420. Alternatively: Tetrahydrofolate + NADP+ <=> Dihydrofolate + NADPH + H+ (R00939, EC 1.5.1.3). Catalysed by dihydrofolate reductase: CKY39_11420.

Pentose phosphate pathway (Pentose phosphate cycle) (module M00004, complete in this genome):
1) beta-D-Glucose 6-phosphate <=> D-Glucono-1,5-lactone 6-phosphate. beta-D-Glucose 6-phosphate + NADP+ <=> D-Glucono-1,5-lactone 6-phosphate + NADPH + H+ (R02736, EC 1.1.1.363, 1.1.1.49). Catalysed by glucose-6-phosphate 1-dehydrogenase: zwf (CKY39_05515). Alternatively: beta-D-Glucose 6-phosphate + NAD+ <=> D-Glucono-1,5-lactone 6-phosphate + NADH + H+ (R10907, EC 1.1.1.363). Catalysed by glucose-6-phosphate 1-dehydrogenase: zwf.
2) D-Glucono-1,5-lactone 6-phosphate <=> 6-Phospho-D-gluconate. D-Glucono-1,5-lactone 6-phosphate + H2O <=> 6-Phospho-D-gluconate (R02035, EC 3.1.1.31). Catalysed by 6-phosphogluconolactonase: CKY39_06460.
3) 6-Phospho-D-gluconate <=> D-Ribulose 5-phosphate. 6-Phospho-D-gluconate + NADP+ <=> D-Ribulose 5-phosphate + CO2 + NADPH + H+ (R01528, EC 1.1.1.44). Catalysed by 6-phosphogluconate dehydrogenase: CKY39_11595. Alternatively: 6-Phospho-D-gluconate + NAD+ <=> D-Ribulose 5-phosphate + CO2 + NADH + H+ (R10221, EC 1.1.1.343). Catalysed by 6-phosphogluconate dehydrogenase: CKY39_11595.
4) D-Ribulose 5-phosphate <=> D-Xylulose 5-phosphate (R01529, EC 5.1.3.1). Catalysed by ribulose-phosphate 3-epimerase: CKY39_02875.
5) From the product of step 3: D-Ribulose 5-phosphate <=> D-Ribose 5-phosphate. D-Ribose 5-phosphate <=> D-Ribulose 5-phosphate (R01056, EC 5.3.1.6). Catalysed by ribose 5-phosphate isomerase A: CKY39_20225.
6) D-Ribose 5-phosphate + D-Xylulose 5-phosphate <=> Sedoheptulose 7-phosphate + D-Glyceraldehyde 3-phosphate. Sedoheptulose 7-phosphate + D-Glyceraldehyde 3-phosphate <=> D-Ribose 5-phosphate + D-Xylulose 5-phosphate (R01641, EC 2.2.1.1). Catalysed by transketolase: CKY39_03885, CKY39_03890, CKY39_32775.
7) Sedoheptulose 7-phosphate + D-Glyceraldehyde 3-phosphate <=> D-Erythrose 4-phosphate + D-Fructose 6-phosphate (R08575, EC 2.2.1.2). Catalysed by transaldolase: tal (CKY39_05545), CKY39_05605.
8) D-Erythrose 4-phosphate + D-Xylulose 5-phosphate <=> D-Fructose 6-phosphate + D-Glyceraldehyde 3-phosphate. D-Fructose 6-phosphate + D-Glyceraldehyde 3-phosphate <=> D-Erythrose 4-phosphate + D-Xylulose 5-phosphate (R01067, EC 2.2.1.1). Catalysed by transketolase: CKY39_03885, CKY39_03890, CKY39_32775.
9) D-Fructose 6-phosphate <=> alpha-D-Glucose 6-phosphate. alpha-D-Glucose 6-phosphate <=> D-Fructose 6-phosphate (R13199, EC 5.3.1.9). Catalysed by glucose-6-phosphate isomerase: CKY39_05550.
10) alpha-D-Glucose 6-phosphate <=> beta-D-Glucose 6-phosphate (R02739, EC 5.1.3.15, 5.3.1.9). Catalysed by glucose-6-phosphate 1-epimerase: CKY39_05955; glucose-6-phosphate isomerase: CKY39_05550.

Valine/isoleucine biosynthesis, pyruvate => valine / 2-oxobutanoate => isoleucine (module M00019, complete in this genome):
1) Pyruvate <=> (S)-2-Acetolactate. (S)-2-Acetolactate + CO2 <=> 2 Pyruvate (R00226, EC 2.2.1.6). Catalysed by acetolactate synthase I/II/III large subunit: CKY39_01780, CKY39_14765, ilvB (CKY39_19105), ilvB (CKY39_20785), CKY39_22375; acetolactate synthase I/III small subunit: CKY39_19100.
2) (S)-2-Acetolactate <=> 3-Hydroxy-3-methyl-2-oxobutanoic acid (R05071, EC 1.1.1.86). Catalysed by ketol-acid reductoisomerase: CKY39_19095.
3) 3-Hydroxy-3-methyl-2-oxobutanoic acid => (R)-2,3-Dihydroxy-3-methylbutanoate. (R)-2,3-Dihydroxy-3-methylbutanoate + NADP+ <=> 3-Hydroxy-3-methyl-2-oxobutanoic acid + NADPH + H+ (R04440, EC 1.1.1.86). Catalysed by ketol-acid reductoisomerase: CKY39_19095.
- Alternative to steps 2-3: (S)-2-Acetolactate => (R)-2,3-Dihydroxy-3-methylbutanoate. (R)-2,3-Dihydroxy-3-methylbutanoate + NADP+ <=> (S)-2-Acetolactate + NADPH + H+ (R04439, EC 1.1.1.86). Catalysed by ketol-acid reductoisomerase: CKY39_19095.
4) (R)-2,3-Dihydroxy-3-methylbutanoate <=> 3-Methyl-2-oxobutanoic acid. (R)-2,3-Dihydroxy-3-methylbutanoate <=> 3-Methyl-2-oxobutanoic acid + H2O (R04441, EC 4.2.1.9). Catalysed by dihydroxy-acid dehydratase: CKY39_01435, ilvD (CKY39_15705).
5) 3-Methyl-2-oxobutanoic acid <=> L-Valine. L-Valine + 2-Oxoglutarate <=> 3-Methyl-2-oxobutanoic acid + L-Glutamate (R01214, EC 2.6.1.42). Catalysed by branched-chain amino acid aminotransferase: CKY39_01545.
6) New starting compound: 2-Oxobutanoate <=> (S)-2-Aceto-2-hydroxybutanoate. Pyruvate + 2-Oxobutanoate <=> (S)-2-Aceto-2-hydroxybutanoate + CO2 (R08648, EC 2.2.1.6). Catalysed by acetolactate synthase I/II/III large subunit: CKY39_01780, CKY39_14765, ilvB, CKY39_22375; acetolactate synthase I/III small subunit: CKY39_19100.
7) (S)-2-Aceto-2-hydroxybutanoate <=> (R)-3-Hydroxy-3-methyl-2-oxopentanoate (R05069, EC 1.1.1.86). Catalysed by ketol-acid reductoisomerase: CKY39_19095.
8) (R)-3-Hydroxy-3-methyl-2-oxopentanoate => (R)-2,3-Dihydroxy-3-methylpentanoate. (R)-2,3-Dihydroxy-3-methylpentanoate + NADP+ <=> (R)-3-Hydroxy-3-methyl-2-oxopentanoate + NADPH + H+ (R05068, EC 1.1.1.86). Catalysed by ketol-acid reductoisomerase: CKY39_19095.
9) (R)-2,3-Dihydroxy-3-methylpentanoate <=> (S)-3-Methyl-2-oxopentanoic acid. (R)-2,3-Dihydroxy-3-methylpentanoate <=> (S)-3-Methyl-2-oxopentanoic acid + H2O (R05070, EC 4.2.1.9). Catalysed by dihydroxy-acid dehydratase: CKY39_01435, ilvD.
10) (S)-3-Methyl-2-oxopentanoic acid <=> L-Isoleucine. L-Isoleucine + 2-Oxoglutarate <=> (S)-3-Methyl-2-oxopentanoic acid + L-Glutamate (R02199, EC 2.6.1.42). Catalysed by branched-chain amino acid aminotransferase: CKY39_01545.

Histidine biosynthesis, PRPP => histidine (module M00026, complete in this genome):
1) 5-Phospho-alpha-D-ribose 1-diphosphate <=> 1-(5-Phospho-D-ribosyl)-ATP. 1-(5-Phospho-D-ribosyl)-ATP + Diphosphate <=> ATP + 5-Phospho-alpha-D-ribose 1-diphosphate (R01071, EC 2.4.2.17). Catalysed by ATP phosphoribosyltransferase: CKY39_05900; ATP phosphoribosyltransferase regulatory subunit: CKY39_20010.
2) 1-(5-Phospho-D-ribosyl)-ATP <=> Phosphoribosyl-AMP. 1-(5-Phospho-D-ribosyl)-ATP + H2O <=> Phosphoribosyl-AMP + Diphosphate (R04035, EC 3.6.1.31). Catalysed by phosphoribosyl-ATP pyrophosphohydrolase: CKY39_05970.
3) Phosphoribosyl-AMP <=> 5-(5-Phospho-D-ribosylaminoformimino)-1-(5-phosphoribosyl)-imidazole-4-carboxamide. Phosphoribosyl-AMP + H2O <=> 5-(5-Phospho-D-ribosylaminoformimino)-1-(5-phosphoribosyl)-imidazole-4-carboxamide (R04037, EC 3.5.4.19). Catalysed by phosphoribosyl-AMP cyclohydrolase: CKY39_05965.
4) 5-(5-Phospho-D-ribosylaminoformimino)-1-(5-phosphoribosyl)-imidazole-4-carboxamide <=> N-(5'-Phospho-D-1'-ribulosylformimino)-5-amino-1-(5''-phospho-D-ribosyl)-4-imidazolecarboxamide (R04640, EC 5.3.1.16). Catalysed by phosphoribosylformimino-5-aminoimidazole carboxamide ribotide isomerase: hisA (CKY39_05935).
5) N-(5'-Phospho-D-1'-ribulosylformimino)-5-amino-1-(5''-phospho-D-ribosyl)-4-imidazolecarboxamide <=> D-erythro-1-(Imidazol-4-yl)glycerol 3-phosphate. N-(5'-Phospho-D-1'-ribulosylformimino)-5-amino-1-(5''-phospho-D-ribosyl)-4-imidazolecarboxamide + L-Glutamine <=> D-erythro-1-(Imidazol-4-yl)glycerol 3-phosphate + 1-(5'-Phosphoribosyl)-5-amino-4-imidazolecarboxamide + L-Glutamate (R04558, EC 4.3.2.10). Catalysed by imidazole glycerol-phosphate synthase subunit HisF: CKY39_05960; imidazole glycerol-phosphate synthase subunit HisH: CKY39_05930.
6) D-erythro-1-(Imidazol-4-yl)glycerol 3-phosphate <=> 3-(Imidazol-4-yl)-2-oxopropyl phosphate. D-erythro-1-(Imidazol-4-yl)glycerol 3-phosphate <=> 3-(Imidazol-4-yl)-2-oxopropyl phosphate + H2O (R03457, EC 4.2.1.19). Catalysed by imidazoleglycerol-phosphate dehydratase: CKY39_05925.
7) 3-(Imidazol-4-yl)-2-oxopropyl phosphate <=> L-Histidinol phosphate. L-Histidinol phosphate + 2-Oxoglutarate <=> 3-(Imidazol-4-yl)-2-oxopropyl phosphate + L-Glutamate (R03243, EC 2.6.1.9). Catalysed by histidinol-phosphate aminotransferase: hisC (CKY39_01065), CKY39_02625, CKY39_05920, CKY39_15855, CKY39_25170.
8) L-Histidinol phosphate <=> L-Histidinol. L-Histidinol phosphate + H2O <=> L-Histidinol + Orthophosphate (R03013, EC 3.1.3.15). Catalysed by histidinol-phosphatase: CKY39_02195, hisN (CKY39_04935).
9) L-Histidinol <=> L-Histidinal. L-Histidinol + NAD+ <=> L-Histidinal + NADH + H+ (R03012, EC 1.1.1.23). Catalysed by histidinol dehydrogenase: hisD (CKY39_05905).
10) L-Histidinal <=> L-Histidine. L-Histidinal + H2O + NAD+ <=> L-Histidine + NADH + H+ (R01163, EC 1.1.1.23). Catalysed by histidinol dehydrogenase: hisD.

Glycolysis (Embden-Meyerhof pathway), glucose => pyruvate (module M00001, complete in this genome):
1) alpha-D-Glucose <=> alpha-D-Glucose 6-phosphate. ATP + alpha-D-Glucose <=> ADP + alpha-D-Glucose 6-phosphate (R01786, EC 2.7.1.2). Catalysed by glucokinase: CKY39_04945.
2) alpha-D-Glucose 6-phosphate <=> D-Fructose 6-phosphate. Reaction R13199 (CKY39_05550), as in step 9 of module M00004.
3) D-Fructose 6-phosphate <=> D-Fructose 1,6-bisphosphate. ATP + D-Fructose 6-phosphate <=> ADP + D-Fructose 1,6-bisphosphate (R00756, EC 2.7.1.11). Catalysed by ATP-dependent phosphofructokinase / diphosphate-dependent phosphofructokinase: CKY39_02575.
4) D-Fructose 1,6-bisphosphate <=> Glycerone phosphate + D-Glyceraldehyde 3-phosphate (R01068, EC 4.1.2.13). Catalysed by fructose-bisphosphate aldolase, class II: CKY39_31955.
5) Glycerone phosphate <=> D-Glyceraldehyde 3-phosphate. D-Glyceraldehyde 3-phosphate <=> Glycerone phosphate (R01015, EC 5.3.1.1). Catalysed by triosephosphate isomerase (TIM): CKY39_22810.
6) D-Glyceraldehyde 3-phosphate <=> 3-Phospho-D-glyceroyl phosphate. D-Glyceraldehyde 3-phosphate + Orthophosphate + NAD+ <=> 3-Phospho-D-glyceroyl phosphate + NADH + H+ (R01061, EC 1.2.1.12). Catalysed by glyceraldehyde 3-phosphate dehydrogenase (phosphorylating): gap (CKY39_32770).
7) 3-Phospho-D-glyceroyl phosphate <=> 3-Phospho-D-glycerate. ATP + 3-Phospho-D-glycerate <=> ADP + 3-Phospho-D-glyceroyl phosphate (R01512, EC 2.7.2.3). Catalysed by phosphoglycerate kinase: pgk (CKY39_31975).
8) 3-Phospho-D-glycerate <=> 2-Phospho-D-glycerate. 2-Phospho-D-glycerate <=> 3-Phospho-D-glycerate (R01518, EC 5.4.2.11). Catalysed by 2,3-bisphosphoglycerate-dependent phosphoglycerate mutase: CKY39_07275; 2,3-bisphosphoglycerate-dependent phosphoglycerate mutase: CKY39_04880, CKY39_27450.
9) 2-Phospho-D-glycerate <=> Phosphoenolpyruvate. 2-Phospho-D-glycerate <=> Phosphoenolpyruvate + H2O (R00658, EC 4.2.1.11). Catalysed by enolase 1/2/3: CKY39_13015.
10) Phosphoenolpyruvate <=> Pyruvate. ATP + Pyruvate <=> ADP + Phosphoenolpyruvate (R00200, EC 2.7.1.40). Catalysed by pyruvate kinase: pyk (CKY39_31970).

Lysine biosynthesis, succinyl-DAP pathway, aspartate => lysine (module M00016, complete in this genome):
1) L-Aspartate <=> 4-Phospho-L-aspartate. ATP + L-Aspartate <=> ADP + 4-Phospho-L-aspartate (R00480, EC 2.7.2.4). Catalysed by aspartate kinase: CKY39_15240.
2) 4-Phospho-L-aspartate <=> L-Aspartate 4-semialdehyde. L-Aspartate 4-semialdehyde + Orthophosphate + NADP+ <=> 4-Phospho-L-aspartate + NADPH + H+ (R02291, EC 1.2.1.11). Catalysed by aspartate-semialdehyde dehydrogenase: asd (CKY39_25650).
3) L-Aspartate 4-semialdehyde <=> (2S,4S)-4-Hydroxy-2,3,4,5-tetrahydrodipicolinate. L-Aspartate 4-semialdehyde + Pyruvate <=> (2S,4S)-4-Hydroxy-2,3,4,5-tetrahydrodipicolinate + H2O (R10147, EC 4.3.3.7). Catalysed by 4-hydroxy-tetrahydrodipicolinate synthase: dapA (CKY39_12730), CKY39_13085, CKY39_21960, dapA (CKY39_29785).
4) (2S,4S)-4-Hydroxy-2,3,4,5-tetrahydrodipicolinate <=> 2,3,4,5-Tetrahydrodipicolinate. 2,3,4,5-Tetrahydrodipicolinate + NAD+ + H2O <=> (2S,4S)-4-Hydroxy-2,3,4,5-tetrahydrodipicolinate + NADH + H+ (R04198, EC 1.17.1.8). Catalysed by 4-hydroxy-tetrahydrodipicolinate reductase: CKY39_02355. Alternatively: 2,3,4,5-Tetrahydrodipicolinate + NADP+ + H2O <=> (2S,4S)-4-Hydroxy-2,3,4,5-tetrahydrodipicolinate + NADPH + H+ (R04199, EC 1.17.1.8). Catalysed by 4-hydroxy-tetrahydrodipicolinate reductase: CKY39_02355.
5) 2,3,4,5-Tetrahydrodipicolinate <=> N-Succinyl-2-L-amino-6-oxoheptanedioate. Succinyl-CoA + 2,3,4,5-Tetrahydrodipicolinate + H2O <=> CoA + N-Succinyl-2-L-amino-6-oxoheptanedioate (R04365, EC 2.3.1.117). Catalysed by 2,3,4,5-tetrahydropyridine-2,6-dicarboxylate N-succinyltransferase: dapD (CKY39_18250).
6) N-Succinyl-2-L-amino-6-oxoheptanedioate <=> N-Succinyl-LL-2,6-diaminoheptanedioate. N-Succinyl-LL-2,6-diaminoheptanedioate + 2-Oxoglutarate <=> N-Succinyl-2-L-amino-6-oxoheptanedioate + L-Glutamate (R04475, EC 2.6.1.17). Catalysed by acetylornithine/N-succinyldiaminopimelate aminotransferase: CKY39_25435; N-succinyldiaminopimelate aminotransferase: CKY39_18245.
7) N-Succinyl-LL-2,6-diaminoheptanedioate <=> LL-2,6-Diaminoheptanedioate. N-Succinyl-LL-2,6-diaminoheptanedioate + H2O <=> Succinate + LL-2,6-Diaminoheptanedioate (R02734, EC 3.5.1.18). Catalysed by succinyl-diaminopimelate desuccinylase: CKY39_09015, CKY39_18260.
8) LL-2,6-Diaminoheptanedioate <=> meso-2,6-Diaminoheptanedioate (R02735, EC 5.1.1.7). Catalysed by diaminopimelate epimerase: CKY39_04510.
9) meso-2,6-Diaminoheptanedioate <=> L-Lysine. meso-2,6-Diaminoheptanedioate <=> L-Lysine + CO2 (R00451, EC 4.1.1.20). Catalysed by diaminopimelate decarboxylase: lysA (CKY39_05755).

Cobalamin biosynthesis, cobyrinate a,c-diamide => cobalamin (module M00122, complete in this genome):
1) Cob(II)yrinate a,c diamide <=> Adenosyl cobyrinate a,c diamide. 2 ATP + 2 Cob(II)yrinate a,c diamide + [Reduced NADPH---hemoprotein reductase] <=> 2 Triphosphate + 2 Adenosyl cobyrinate a,c diamide + [Oxidized NADPH---hemoprotein reductase] (R12184, EC 2.5.1.17). Catalysed by cob(I)alamin adenosyltransferase: CKY39_00270; cob(I)alamin adenosyltransferase: cobO (CKY39_15825).
2) Adenosyl cobyrinate a,c diamide <=> Adenosyl cobyrinate hexaamide. Adenosyl cobyrinate a,c diamide + 4 L-Glutamine + 4 ATP + 4 H2O <=> Adenosyl cobyrinate hexaamide + 4 L-Glutamate + 4 Orthophosphate + 4 ADP (R05225, EC 6.3.5.10). Catalysed by adenosylcobyric acid synthase: CKY39_15910.
3) Adenosyl cobyrinate hexaamide <=> Adenosyl cobinamide. ATP + Adenosyl cobyrinate hexaamide + (R)-1-Aminopropan-2-ol <=> ADP + Orthophosphate + Adenosyl cobinamide (R07302, EC 6.3.1.10). Catalysed by adenosylcobinamide-phosphate synthase: cobD (CKY39_15850), CKY39_25175.
4) Adenosyl cobinamide <=> Adenosyl cobinamide phosphate. Adenosyl cobinamide + ATP <=> Adenosyl cobinamide phosphate + ADP (R05221, EC 2.7.1.156). Catalysed by adenosylcobinamide kinase / adenosylcobinamide-phosphate guanylyltransferase: CKY39_15805. Alternatively: Adenosyl cobinamide + GTP <=> Adenosyl cobinamide phosphate + GDP (R06558, EC 2.7.1.156). Catalysed by adenosylcobinamide kinase / adenosylcobinamide-phosphate guanylyltransferase: CKY39_15805.
- Alternative to steps 3-4: Adenosyl cobyrinate hexaamide <=> Adenosyl cobinamide phosphate. Adenosyl cobyrinate hexaamide + D-1-Aminopropan-2-ol O-phosphate + ATP <=> Adenosyl cobinamide phosphate + ADP + Orthophosphate (R06529, EC 6.3.1.10). Catalysed by adenosylcobinamide-phosphate synthase: cobD, CKY39_25175.
5) Adenosyl cobinamide phosphate <=> Adenosine-GDP-cobinamide. Adenosyl cobinamide phosphate + GTP <=> Adenosine-GDP-cobinamide + Diphosphate (R05222, EC 2.7.7.62). Catalysed by adenosylcobinamide kinase / adenosylcobinamide-phosphate guanylyltransferase: CKY39_15805.
6) New starting compound: Dimethylbenzimidazole <=> N1-(5-Phospho-alpha-D-ribosyl)-5,6-dimethylbenzimidazole. Nicotinate D-ribonucleotide + Dimethylbenzimidazole <=> Nicotinate + N1-(5-Phospho-alpha-D-ribosyl)-5,6-dimethylbenzimidazole + H+ (R04148, EC 2.4.2.21). Catalysed by nicotinate-nucleotide--dimethylbenzimidazole phosphoribosyltransferase: cobT (CKY39_15915).
7) N1-(5-Phospho-alpha-D-ribosyl)-5,6-dimethylbenzimidazole <=> alpha-Ribazole. N1-(5-Phospho-alpha-D-ribosyl)-5,6-dimethylbenzimidazole + H2O <=> alpha-Ribazole + Orthophosphate (R04594, EC 3.1.3.73). Catalysed by alpha-ribazole phosphatase: CKY39_15925.
8) Adenosine-GDP-cobinamide + alpha-Ribazole <=> Cobamide coenzyme. Cobamide coenzyme + GMP <=> Adenosine-GDP-cobinamide + alpha-Ribazole (R05223, EC 2.7.8.26). Catalysed by adenosylcobinamide-GDP ribazoletransferase: CKY39_15920.

Pimeloyl-ACP biosynthesis, BioC-BioH pathway, malonyl-ACP => pimeloyl-ACP (module M00572, complete in this genome):
1) Malonyl-[acyl-carrier protein] <=> Malonyl-[acp] methyl ester. S-Adenosyl-L-methionine + Malonyl-[acyl-carrier protein] <=> S-Adenosyl-L-homocysteine + Malonyl-[acp] methyl ester (R09543, EC 2.1.1.197). Catalysed by malonyl-CoA O-methyltransferase: CKY39_27620.
2) Malonyl-[acp] methyl ester <=> 3-Ketoglutaryl-[acp] methyl ester. Malonyl-[acp] methyl ester + Malonyl-[acyl-carrier protein] <=> 3-Ketoglutaryl-[acp] methyl ester + CO2 + Acyl-carrier protein (R10115, EC 2.3.1.179, 2.3.1.41). Catalysed by 3-oxoacyl-[acyl-carrier-protein] synthase I: CKY39_01575, CKY39_09175, CKY39_13465; 3-oxoacyl-[acyl-carrier-protein] synthase II: CKY39_00160, CKY39_12855, fabF.
3) 3-Ketoglutaryl-[acp] methyl ester <=> 3-Hydroxyglutaryl-[acp] methyl ester. 3-Ketoglutaryl-[acp] methyl ester + NADPH + H+ <=> 3-Hydroxyglutaryl-[acp] methyl ester + NADP+ (R10116, EC 1.1.1.100). Catalysed by 3-oxoacyl-[acyl-carrier protein] reductase: CKY39_02170, CKY39_02540, CKY39_06790, CKY39_07540, CKY39_10875, CKY39_11790, CKY39_13600, CKY39_17680, CKY39_22210, CKY39_23370, CKY39_25010, CKY39_25065, CKY39_31160.
4) 3-Hydroxyglutaryl-[acp] methyl ester <=> Enoylglutaryl-[acp] methyl ester. 3-Hydroxyglutaryl-[acp] methyl ester <=> Enoylglutaryl-[acp] methyl ester + H2O (R10117, EC 4.2.1.59). Catalysed by 3-hydroxyacyl-[acyl-carrier-protein] dehydratase: fabZ.
5) Enoylglutaryl-[acp] methyl ester <=> Glutaryl-[acp] methyl ester. Enoylglutaryl-[acp] methyl ester + NADPH + H+ <=> Glutaryl-[acp] methyl ester + NADP+ (R10118, EC 1.3.1.10). Catalysed by enoyl-[acyl-carrier protein] reductase I: CKY39_18025.
6) Glutaryl-[acp] methyl ester <=> 3-Ketopimeloyl-[acp] methyl ester. Glutaryl-[acp] methyl ester + Malonyl-[acyl-carrier protein] <=> 3-Ketopimeloyl-[acp] methyl ester + CO2 + Acyl-carrier protein (R10119, EC 2.3.1.179, 2.3.1.41). Catalysed by 3-oxoacyl-[acyl-carrier-protein] synthase I: CKY39_01575, CKY39_09175, CKY39_13465; 3-oxoacyl-[acyl-carrier-protein] synthase II: CKY39_00160, CKY39_12855, fabF.
7) 3-Ketopimeloyl-[acp] methyl ester <=> 3-Hydroxypimeloyl-[acp] methyl ester. 3-Ketopimeloyl-[acp] methyl ester + NADPH + H+ <=> 3-Hydroxypimeloyl-[acp] methyl ester + NADP+ (R10120, EC 1.1.1.100). Catalysed by 3-oxoacyl-[acyl-carrier protein] reductase: CKY39_02170, CKY39_02540, CKY39_06790, CKY39_07540, CKY39_10875, CKY39_11790, CKY39_13600, CKY39_17680, CKY39_22210, CKY39_23370, CKY39_25010, CKY39_25065, CKY39_31160.
8) 3-Hydroxypimeloyl-[acp] methyl ester <=> Enoylpimeloyl-[acp] methyl ester. 3-Hydroxypimeloyl-[acp] methyl ester <=> Enoylpimeloyl-[acp] methyl ester + H2O (R10121, EC 4.2.1.59). Catalysed by 3-hydroxyacyl-[acyl-carrier-protein] dehydratase: fabZ.
9) Enoylpimeloyl-[acp] methyl ester <=> Pimeloyl-[acyl-carrier protein] methyl ester. Enoylpimeloyl-[acp] methyl ester + NADPH + H+ <=> Pimeloyl-[acyl-carrier protein] methyl ester + NADP+ (R10122, EC 1.3.1.10). Catalysed by enoyl-[acyl-carrier protein] reductase I: CKY39_18025.
10) Pimeloyl-[acyl-carrier protein] methyl ester <=> Pimeloyl-[acyl-carrier protein]. Pimeloyl-[acyl-carrier protein] methyl ester + H2O <=> Pimeloyl-[acyl-carrier protein] + Methanol (R09725, EC 3.1.1.85). Catalysed by pimeloyl-[acyl-carrier protein] methyl ester esterase: CKY39_17785.

Riboflavin biosynthesis, plants and bacteria, GTP => riboflavin/FMN/FAD (module M00125, complete in this genome):
1) GTP <=> 2,5-Diamino-6-(5-phospho-D-ribosylamino)pyrimidin-4(3H)-one. GTP + 4 H2O <=> Formate + 2,5-Diamino-6-(5-phospho-D-ribosylamino)pyrimidin-4(3H)-one + 2 Orthophosphate (R00425, EC 3.5.4.25). Catalysed by 3,4-dihydroxy 2-butanone 4-phosphate synthase / GTP cyclohydrolase II: ribB (CKY39_15150).
2) 2,5-Diamino-6-(5-phospho-D-ribosylamino)pyrimidin-4(3H)-one <=> 5-Amino-6-(5'-phosphoribosylamino)uracil. 2,5-Diamino-6-(5-phospho-D-ribosylamino)pyrimidin-4(3H)-one + H2O <=> 5-Amino-6-(5'-phosphoribosylamino)uracil + Ammonia (R03459, EC 3.5.4.26). Catalysed by diaminohydroxyphosphoribosylaminopyrimidine deaminase / 5-amino-6-(5-phosphoribosylamino)uracil reductase: ribD (CKY39_15160).
3) 5-Amino-6-(5'-phosphoribosylamino)uracil <=> 5-Amino-6-(5'-phospho-D-ribitylamino)uracil. 5-Amino-6-(5'-phospho-D-ribitylamino)uracil + NADP+ <=> 5-Amino-6-(5'-phosphoribosylamino)uracil + NADPH + H+ (R03458, EC 1.1.1.193). Catalysed by diaminohydroxyphosphoribosylaminopyrimidine deaminase / 5-amino-6-(5-phosphoribosylamino)uracil reductase: ribD.
4) 5-Amino-6-(5'-phospho-D-ribitylamino)uracil <=> 5-Amino-6-(1-D-ribitylamino)uracil. 5-Amino-6-(5'-phospho-D-ribitylamino)uracil + H2O <=> 5-Amino-6-(1-D-ribitylamino)uracil + Orthophosphate (R07280, EC 3.1.3.104). Catalysed by FMN hydrolase / 5-amino-6-(5-phospho-D-ribitylamino)uracil phosphatase: CKY39_15530.
5) New starting compound: D-Ribulose 5-phosphate <=> L-3,4-Dihydroxybutan-2-one 4-phosphate. D-Ribulose 5-phosphate <=> L-3,4-Dihydroxybutan-2-one 4-phosphate + Formate (R07281, EC 4.1.99.12). Catalysed by 3,4-dihydroxy 2-butanone 4-phosphate synthase / GTP cyclohydrolase II: ribB.
6) 5-Amino-6-(1-D-ribitylamino)uracil + L-3,4-Dihydroxybutan-2-one 4-phosphate <=> 6,7-Dimethyl-8-(D-ribityl)lumazine. 5-Amino-6-(1-D-ribitylamino)uracil + L-3,4-Dihydroxybutan-2-one 4-phosphate <=> 6,7-Dimethyl-8-(D-ribityl)lumazine + 2 H2O + Orthophosphate (R04457, EC 2.5.1.78). Catalysed by 6,7-dimethyl-8-ribityllumazine synthase: CKY39_15145, CKY39_22420.
7) 6,7-Dimethyl-8-(D-ribityl)lumazine <=> Riboflavin. 2 6,7-Dimethyl-8-(D-ribityl)lumazine <=> Riboflavin + 5-Amino-6-(1-D-ribitylamino)uracil (R00066, EC 2.5.1.9). Catalysed by riboflavin synthase: CKY39_15155.
8) Riboflavin <=> FMN. ATP + Riboflavin <=> ADP + FMN (R00549, EC 2.7.1.26). Catalysed by riboflavin kinase / FMN adenylyltransferase: CKY39_26550.
9) FMN <=> FAD. ATP + FMN <=> Diphosphate + FAD (R00161, EC 2.7.7.2). Catalysed by riboflavin kinase / FMN adenylyltransferase: CKY39_26550.

Gluconeogenesis, oxaloacetate => fructose-6P (module M00003, complete in this genome):
1) Oxaloacetate <=> Phosphoenolpyruvate. GTP + Oxaloacetate <=> GDP + Phosphoenolpyruvate + CO2 (R00431, EC 4.1.1.32). Catalysed by phosphoenolpyruvate carboxykinase (GTP): CKY39_00945. Alternatively: ITP + Oxaloacetate <=> IDP + Phosphoenolpyruvate + CO2 (R00726, EC 4.1.1.32). Catalysed by phosphoenolpyruvate carboxykinase (GTP): CKY39_00945.
2) Phosphoenolpyruvate <=> 2-Phospho-D-glycerate. Reaction R00658 (CKY39_13015), as in step 9 of module M00001.
3) 2-Phospho-D-glycerate <=> 3-Phospho-D-glycerate. Reaction R01518 (CKY39_07275, CKY39_04880, CKY39_27450), as in step 8 of module M00001.
4) 3-Phospho-D-glycerate <=> 3-Phospho-D-glyceroyl phosphate. Reaction R01512 (pgk), as in step 7 of module M00001.
5) 3-Phospho-D-glyceroyl phosphate <=> D-Glyceraldehyde 3-phosphate. Reaction R01061 (gap), as in step 6 of module M00001.
6) D-Glyceraldehyde 3-phosphate <=> Glycerone phosphate. Reaction R01015 (CKY39_22810), as in step 5 of module M00001.
7) Glycerone phosphate + D-Glyceraldehyde 3-phosphate <=> D-Fructose 1,6-bisphosphate. Reaction R01068 (CKY39_31955), as in step 4 of module M00001.
8) D-Fructose 1,6-bisphosphate <=> D-Fructose 6-phosphate. D-Fructose 1,6-bisphosphate + H2O <=> D-Fructose 6-phosphate + Orthophosphate (R00762, EC 3.1.3.11). Catalysed by fructose-1,6-bisphosphatase I: CKY39_24935.

NAD biosynthesis, aspartate => quinolinate => NAD (module M00115, complete in this genome):
1) L-Aspartate <=> Iminoaspartate. L-Aspartate + Oxygen <=> Iminoaspartate + Hydrogen peroxide (R00481, EC 1.4.3.16). Catalysed by L-aspartate oxidase: CKY39_07330. Alternatively: L-Aspartate + NAD+ <=> Iminoaspartate + NADH + H+ (R07410, EC 1.4.1.21). Catalysed by aspartate dehydrogenase: CKY39_14770, CKY39_21980. Alternatively: L-Aspartate + NADP+ <=> Iminoaspartate + NADPH + H+ (R07407, EC 1.4.1.21). Catalysed by aspartate dehydrogenase: CKY39_14770, CKY39_21980.
2) Iminoaspartate <=> Quinolinate. Quinolinate + 2 H2O + Orthophosphate <=> Iminoaspartate + Glycerone phosphate (R04292, EC 2.5.1.72). Catalysed by quinolinate synthase: CKY39_07305.
3) Quinolinate <=> Nicotinate D-ribonucleotide. Nicotinate D-ribonucleotide + Diphosphate + CO2 <=> Quinolinate + 5-Phospho-alpha-D-ribose 1-diphosphate (R03348, EC 2.4.2.19). Catalysed by nicotinate-nucleotide pyrophosphorylase (carboxylating): nadC (CKY39_07300).
4) Nicotinate D-ribonucleotide <=> Deamino-NAD+. ATP + Nicotinate D-ribonucleotide <=> Diphosphate + Deamino-NAD+ (R03005, EC 2.7.7.1, 2.7.7.18). Catalysed by nicotinate-nucleotide adenylyltransferase: nadD (CKY39_18385); bifunctional NMN adenylyltransferase/nudix hydrolase: CKY39_30805.
5) Deamino-NAD+ <=> NAD+. ATP + Deamino-NAD+ + Ammonia <=> AMP + Diphosphate + NAD+ (R00189, EC 6.3.1.5). Catalysed by NAD+ synthase: CKY39_03485. Alternatively: ATP + Deamino-NAD+ + L-Glutamine + H2O <=> AMP + Diphosphate + NAD+ + L-Glutamate (R00257, EC 6.3.5.1). Catalysed by NAD+ synthase (glutamine-hydrolysing): CKY39_19145.

PreQ1 biosynthesis, GTP => 7-Aminomethyl-7-deazaguanine (module M00988, complete in this genome):
1) GTP <=> Formamidopyrimidine nucleoside triphosphate. Reaction R00428 (CKY39_07200), as in step 1 of module M00126.
2) Formamidopyrimidine nucleoside triphosphate <=> 2,5-Diaminopyrimidine nucleoside triphosphate. Reaction R05046 (CKY39_07200), as in step 2 of module M00126.
3) 2,5-Diaminopyrimidine nucleoside triphosphate <=> 2,5-Diamino-6-(5'-triphosphoryl-3',4'-trihydroxy-2'-oxopentyl)-amino-4-oxopyrimidine. Reaction R05048 (CKY39_07200), as in step 3 of module M00126.
4) 2,5-Diamino-6-(5'-triphosphoryl-3',4'-trihydroxy-2'-oxopentyl)-amino-4-oxopyrimidine <=> 7,8-Dihydroneopterin 3'-triphosphate. Reaction R04639 (CKY39_07200), as in step 4 of module M00126.
5) 7,8-Dihydroneopterin 3'-triphosphate <=> 6-Carboxy-5,6,7,8-tetrahydropterin. 7,8-Dihydroneopterin 3'-triphosphate + H2O <=> 6-Carboxy-5,6,7,8-tetrahydropterin + Acetaldehyde + Triphosphate (R09959, EC 4.1.2.50). Catalysed by 6-pyruvoyltetrahydropterin/6-carboxytetrahydropterin synthase: CKY39_07310.
6) 6-Carboxy-5,6,7,8-tetrahydropterin <=> 7-Carboxy-7-carbaguanine. 6-Carboxy-5,6,7,8-tetrahydropterin <=> 7-Carboxy-7-carbaguanine + Ammonia (R10002, EC 4.3.99.3). Catalysed by 7-carboxy-7-deazaguanine synthase: queE (CKY39_07315).
7) 7-Carboxy-7-carbaguanine <=> 7-Cyano-7-carbaguanine. 2 ATP + Ammonia + 7-Carboxy-7-carbaguanine <=> 2 AMP + 2 Diphosphate + 7-Cyano-7-carbaguanine (R09978, EC 6.3.4.20). Catalysed by 7-cyano-7-deazaguanine synthase: queC (CKY39_05260).
8) 7-Cyano-7-carbaguanine <=> 7-Aminomethyl-7-carbaguanine. 7-Aminomethyl-7-carbaguanine + 2 NADP+ <=> 7-Cyano-7-carbaguanine + 2 NADPH + 2 H+ (R07605, EC 1.7.1.13). Catalysed by 7-cyano-7-deazaguanine reductase: CKY39_26345.

Methylcitrate cycle (module M00982, complete in this genome):
1) Oxaloacetate + Propanoyl-CoA <=> 2-Methylcitrate. 2-Methylcitrate + CoA <=> Propanoyl-CoA + Oxaloacetate + H2O (R00931, EC 2.3.3.5). Catalysed by 2-methylcitrate synthase: CKY39_08430.
